One subsystem of Streptococcus_criceti_MAG_01_testmultiplegenomes (TheMEMOLab/SalmonMicrobialGenomeAtlas_SMGA), a genome-scale metabolic model of Streptococcus criceti: 5 reactions and 4 genes.
The model file names no subsystems; reactions are grouped by the subsystem or pathway that their identifiers have in BiGG, VMH, KEGG or MetaCyc, so a group may be only a fragment of its pathway.

reaction | equation | compartment | EC | gene rule | PMID
3 oxo pimeloyl acp methyl ester reductase | H+ + NADPH + 3-Ketopimeloyl-ACP-methyl-esters <-> NADP+ + 3-hydroxypimeloyl-ACP-methyl-esters | cytosol | 1.1.1.100 | Streptococcus_criceti_MAG_01__testmultiplegenomes.RAST.CDS.994 | -
RXN 11481c | 3-hydroxypimeloyl-ACP-methyl-esters -> H2O + Enoylpimeloyl-ACP-methyl-esters | cytosol | 4.2.1.59 | Streptococcus_criceti_MAG_01__testmultiplegenomes.RAST.CDS.991 | -
3 oxo glutaryl acp methyl ester synthase | Malonyl-[acyl-carrier protein] + Malonyl-acp-methyl-ester <-> CO2 + ACP + 3-Ketoglutaryl-ACP-methyl-ester | cytosol | - | Streptococcus_criceti_MAG_01__testmultiplegenomes.RAST.CDS.1594 or Streptococcus_criceti_MAG_01__testmultiplegenomes.RAST.CDS.993 | -
3 oxo glutaryl acp methyl ester reductase | H+ + NADPH + 3-Ketoglutaryl-ACP-methyl-ester <-> NADP+ + 3-Hydroxyglutaryl-ACP-methyl-ester | cytosol | 1.1.1.100 | Streptococcus_criceti_MAG_01__testmultiplegenomes.RAST.CDS.994 | -
RXN 11477c | 3-Hydroxyglutaryl-ACP-methyl-ester -> H2O + Enoylglutaryl-ACP-methyl-esters | cytosol | 4.2.1.59 | Streptococcus_criceti_MAG_01__testmultiplegenomes.RAST.CDS.991 | -

Subsystem: biotin biosynthesis I